Amino Acid Metabolism in an organism or community that the file does not name
Subsystem of LF_bin_16_pep (JianfengLiu1/Biohydrogen_GEMs_iMeta), a genome-scale metabolic model of an organism or community that the file does not name. It holds 24 reactions and 6 genes.
The model file names no subsystems; reactions are grouped by the subsystem or pathway that their identifiers have in BiGG, VMH, KEGG or MetaCyc, so a group may be only a fragment of its pathway.

reaction | equation | compartment | EC | gene rule | PMID
Aminopeptidase | Gly asn L + H2O <-> L-Asparagine + Glycine | cytosol | - | LF_bin_16_GM000865 | -
Gly-Cys aminopeptidase | Gly-Cys + H2O <-> L-Cysteine + Glycine + H+ | cytosol | - | LF_bin_16_GM000865 | -
Gly-Try aminopeptidase | Gly-Tyr + H2O <-> Glycine + L-Tyrosine + H+ | cytosol | - | LF_bin_16_GM000865 | -
Aminopeptidase | Ala-Gln + H2O <-> L-Alanine + L-Glutamine | cytosol | - | LF_bin_16_GM000865 | -
L-alanine dehydrogenase | L-Alanine + H2O + NAD+ -> H+ + NADH + Ammonium + Pyruvate | cytosol | 1.4.1.1 | LF_bin_16_GM000836 | -
Citramalate synthase | Acetyl-CoA + H2O + Pyruvate -> Citramalate + CoA + H+ | cytosol | - | - | -
Citramalate dehydratase | Citramalate <-> Citraconate + H2O | cytosol | - | - | -
3-methylmalate hydratase | Citraconate + H2O <-> D-erythro-3-Methylmalate | cytosol | 4.2.1.35 | - | -
Aminopeptidase | Ala L asp L + H2O <-> L-Alanine + L-Aspartate | cytosol | - | LF_bin_16_GM000865 | -
Aminopeptidase | H2O + H+ + Met L ala L C8H16N2O3S <-> L-Alanine + L-Methionine | cytosol | - | LF_bin_16_GM000865 | -
Aminopeptidase | Ala-L-Thr-L + H2O <-> L-Alanine + L-Threonine | cytosol | - | LF_bin_16_GM000865 | -
Aminopeptidase | Ala-His + H2O <-> L-Alanine + L-Histidine | cytosol | - | LF_bin_16_GM000865 | -
Argininosuccinate synthase, reversible | L-Aspartate + ATP + L-Citrulline -> AMP + N(omega)-(L-Arginino)succinate + Diphosphate + H+ | cytosol | - | LF_bin_16_GM001581 | -
Pyridoxal-5-phosphate synthase | Glyceraldehyde 3-phosphate + L-Glutamine + Alpha-D-Ribose 5-phosphate -> L-Glutamate + 3 H2O + H+ + Phosphate + Pyridoxal 5'-phosphate | cytosol | - | LF_bin_16_GM000259 | -
Pyridoxal-5-phosphate synthase | Glyceraldehyde 3-phosphate + L-Glutamine + D-Ribulose 5-phosphate -> L-Glutamate + 3 H2O + H+ + Phosphate + Pyridoxal 5'-phosphate | cytosol | - | LF_bin_16_GM000259 | -
Aminopeptidase | H2O + Proline-histidine-glutamine tripeptide -> L-Glutamate + L-Histidine + L-Proline | cytosol | - | LF_bin_16_GM000865 | -
Aminopeptidase | Glycine-glycine-glutamine tripeptide + H2O -> L-Glutamine + 2 Glycine | cytosol | - | LF_bin_16_GM000865 | -
Aminopeptidase | H2O + Serine-glutamine-glycine tripeptide -> L-Glutamate + Glycine + L-Serine | cytosol | - | LF_bin_16_GM000865 | -
Homocitrate synthase | Acetyl-CoA + 2-Oxoglutarate + H2O + 2 H+ -> CoA + 2 Hydroxybutane 1 2 4 tricarboxylate C7H7O7 | cytosol | - | LF_bin_16_GM000824 | -
Histidinol-phosphatase | H2O + L-Histidinol phosphate -> L-Histidinol + Phosphate | cytosol | - | - | -
Isovaleryl coa phosphotransacetylation | Isovaleryl-CoA + Phosphate -> CoA + Isovaleryl phosphate | cytosol | - | - | -
Isovaleryl p acyl kinase | ADP + Isovaleryl phosphate -> 3 methylbutanoic acid + ATP | cytosol | - | - | -
Shikimate kinase | ATP + Shikimate -> ADP + Shikimate 5-phosphate + H+ | cytosol | - | - | -
Threonine synthase | H2O + O-Phospho-L-homoserine -> Phosphate + L-Threonine | cytosol | - | LF_bin_16_GM000481 | -

Genes: LF_bin_16_GM000836, LF_bin_16_GM000865, LF_bin_16_GM001581, LF_bin_16_GM000824, LF_bin_16_GM000259, LF_bin_16_GM000481